359787.11 (emmamglass/PATHGENN): Carotenoid biosynthesis
Organism: Staphylococcus aureus subsp. aureus JH1
3 reactions and 2 genes.
The model file names no subsystems; reactions are grouped by the subsystem or pathway that their identifiers have in BiGG, VMH, KEGG or MetaCyc, so a group may be only a fragment of its pathway.
The model names genes by KEGG entries, such as sau:SA2348. These are probably homologs, not this organism's own genes.

reaction | equation | compartment | EC | gene rule | PMID
4,4'-Diapophytoene:Fad Oxidoreductase | FADH2 + (4E,6E,8E,10E,12E,14E,16E,18E,20E)-2,6,10,15,19,23-hexamethyltetracosa-2,4,6,8,10,12,14,16,18,20,22-undecaene → 4,4'-Diaponeurosporene + FAD | cytosol | 1.3.8.2 | sau:SA2348 | -
Presqualene-Diphosphate Diphosphate-Lyase (15-Cis-4,4'-Diapophytoene-Forming) | Presqualene diphosphate → PPi + H+ + Dehydrosqualene | cytosol | 2.5.1.96 | sah:SaurJH1_2638 | -
4,4'-Diapophytoene:Fad Oxidoreductase | Dehydrosqualene → 4,4'-Diaponeurosporene + 6 H+ | cytosol | 1.3.8.2 | sau:SA2348 | -

Genes: sau:SA2348, sah:SaurJH1_2638